Achromobacter xylosoxidans GCA_001957045.1 (cristalzucsd/Achromobacter_xylosoxidans): Transport, Outer Membrane Porin
Organism: Achromobacter xylosoxidans
89 reactions and 35 genes.
The model file names no subsystems; reactions are grouped by the subsystem or pathway that their identifiers have in BiGG, VMH, KEGG or MetaCyc, so a group may be only a fragment of its pathway.

1. Acetate transport via diffusion (extracellular to periplasm)
   Acetate [extracellular] <=> Acetate [periplasm]
   Genes: G_OMG85644__46__1 [OMG85644.1]

2. L-glutamate transport via diffusion (extracellular to periplasm)
   L-Glutamate [extracellular] <=> L-Glutamate [periplasm]

3. Glycine transport via diffusion (extracellular to periplasm)
   Glycine [extracellular] <=> Glycine [periplasm]

4. Glycerol transport via diffusion (extracellular to periplasm)
   Glycerol [extracellular] <=> Glycerol [periplasm]

5. Proton transport via diffusion (extracellular to periplasm)
   H+ [extracellular] <=> H+ [periplasm]

6. H2O transport via diffusion (extracellular to periplasm)
   H2O [extracellular] <=> H2O [periplasm]

7. D-galactonate transport via diffusion (extracellular to periplasm)
   D-Galactonate [extracellular] <=> D-Galactonate [periplasm]
   Genes: G_OMG83506__46__1 [OMG83506.1] or G_OMG91919__46__1 [OMG91919.1] or G_OMG75799__46__1 [OMG75799.1] or G_OMG80040__46__1 [OMG80040.1]

8. D-glucosamine transport via diffusion (extracellular to periplasm)
   D-Glucosamine [extracellular] <=> D-Glucosamine [periplasm]

9. Gamma-butyrobetaine transport via diffusion (extracellular to periplasm)
   Gamma-butyrobetaine [extracellular] <=> Gamma-butyrobetaine [periplasm]
   Genes: G_OMG85594__46__1 [OMG85594.1]

10. L-lactate transport via diffusion (extracellular to periplasm)
   L-Lactate [extracellular] <=> L-Lactate [periplasm]

11. L-histidine transport via diffusion (extracellular to periplasm)
   L-Histidine [extracellular] <=> L-Histidine [periplasm]
   Genes: G_OMG90223__46__1 [OMG90223.1]

12. Hexanoate transport via diffusion (extracellular to periplasm)
   Hexanoate (n-C6:0) [extracellular] <=> Hexanoate (n-C6:0) [periplasm]

13. Hypoxanthine transport via diffusion (extracellular to periplasm)
   Hypoxanthine [extracellular] <=> Hypoxanthine [periplasm]

14. L-isoleucine transport via diffusion (extracellular to periplasm)
   L-Isoleucine [extracellular] <=> L-Isoleucine [periplasm]

15. Inositol transport via diffusion (extracellular to periplasm)
   Myo-Inositol [extracellular] <=> Myo-Inositol [periplasm]
   Genes: G_OMG90272__46__1 [OMG90272.1]

16. Potassium transport via diffusion (extracellular to periplasm)
   Potassium [extracellular] <=> Potassium [periplasm]

17. D-gluconate transport via diffusion (extracellular to periplasm)
   D-Gluconate [extracellular] <=> D-Gluconate [periplasm]

18. L-glutamine transport via diffusion (extracellular to periplasm)
   L-Glutamine [extracellular] <=> L-Glutamine [periplasm]

19. Oxygen transport via diffusion (extracellular to periplasm)
   O2 [extracellular] <=> O2 [periplasm]

20. L-aspartate transport via diffusion (extracellular to periplasm)
   L-Aspartate [extracellular] <=> L-Aspartate [periplasm]

21. L-phenylalanine transport via diffusion (extracellular to periplasm)
   L-Phenylalanine [extracellular] <=> L-Phenylalanine [periplasm]

22. Phosphate transport via diffusion (extracellular to periplasm)
   Phosphate [extracellular] <=> Phosphate [periplasm]

23. L-lysine transport via diffusion (extracellular to periplasm)
   L-Lysine [extracellular] <=> L-Lysine [periplasm]

24. D-fructose transport via diffusion (extracellular to periplasm)
   D-Fructose [extracellular] <=> D-Fructose [periplasm]

25. Fumarate transport via diffusion (extracellular to periplasm)
   Fumarate [extracellular] <=> Fumarate [periplasm]

26. Iron (II) transport via diffusion (extracellular to periplasm)
   Fe2+ [extracellular] <=> Fe2+ [periplasm]
   Genes: G_OMG83682__46__1 [OMG83682.1] or G_OMG85760__46__1 [OMG85760.1]

27. Nitrite transport via diffusion (extracellular to periplasm)
   Nitrite [extracellular] <=> Nitrite [periplasm]
   Genes: G_OMG82951__46__1 [OMG82951.1] or G_OMG82950__46__1 [OMG82950.1]

28. Pantothenate transport via diffusion (extracellular to periplasm)
   (R)-Pantothenate [extracellular] <=> (R)-Pantothenate [periplasm]

29. Urea transport via diffusion (extracellular to periplasm)
   Urea [extracellular] <=> Urea [periplasm]

30. L-valine transport via diffusion (extracellular to periplasm)
   L-Valine [extracellular] <=> L-Valine [periplasm]

31. Phosphonate transport via diffusion (extracellular to periplasm)
   Phosphonate [extracellular] <=> Phosphonate [periplasm]
   Genes: G_OMG80316__46__1 [OMG80316.1]

32. L-serine transport via diffusion (extracellular to periplasm)
   L-Serine [extracellular] <=> L-Serine [periplasm]

33. Nitric oxide transport via diffusion (extracellular to periplasm)
   Nitric oxide [extracellular] <=> Nitric oxide [periplasm]

34. Nitrious oxide transport via diffusion (extracellular to periplasm)
   Nitrous oxide [extracellular] <=> Nitrous oxide [periplasm]

35. Phenethylamine transport via diffusion (extracellular to periplasm)
   Phenethylamine [extracellular] <=> Phenethylamine [periplasm]

36. Sulfite transport via diffusion (extracellular to periplasm)
   Sulfite [extracellular] <=> Sulfite [periplasm]
   Genes: G_OMG83063__46__1 [OMG83063.1]

37. Sulfate transport via diffusion (extracellular to periplasm)
   Sulfate [extracellular] <=> Sulfate [periplasm]

38. Succinate transport via diffusion (extracellular to periplasm)
   Succinate [extracellular] <=> Succinate [periplasm]

39. Citrate transport via diffusion (extracellular to periplasm)
   Citrate [extracellular] <=> Citrate [periplasm]
   Genes: G_OMG85505__46__1 [OMG85505.1]

40. L-methionine transport via diffusion (extracellular to periplasm)
   L-Methionine [extracellular] <=> L-Methionine [periplasm]

41. Molybdate transport via diffusion (extracellular to periplasm)
   Molybdate [extracellular] <=> Molybdate [periplasm]
   Genes: G_OMG91659__46__1 [OMG91659.1]

42. Nickel transport via diffusion (extracellular to periplasm)
   Nickel [extracellular] <=> Nickel [periplasm]

43. Nicotinic acid transport via diffusion (extracellular to periplasm)
   Nicotinate [extracellular] <=> Nicotinate [periplasm]

44. Ammonia transport via diffusion (extracellular to periplasm)
   Ammonium [extracellular] <=> Ammonium [periplasm]

45. Hydrogen peroxide transport via diffusion (external)
   Hydrogen peroxide [extracellular] <=> Hydrogen peroxide [periplasm]

46. L-alanine transport via diffusion (extracellular to periplasm)
   L-Alanine [extracellular] <=> L-Alanine [periplasm]

47. L-ascorbate transport via diffusion (extracellular to periplasm)
   L-Ascorbate [extracellular] <=> L-Ascorbate [periplasm]

48. Butyrate transport via diffusion (extracellular to periplasm)
   Butyrate (n-C4:0) [extracellular] <=> Butyrate (n-C4:0) [periplasm]

49. Iron (III) transport via diffusion (extracellular to periplasm)
   Iron (Fe3+) [extracellular] <=> Iron (Fe3+) [periplasm]

50. Magnesium (Mg+2) transport via diffusion (extracellular to periplasm)
   Magnesium [extracellular] <=> Magnesium [periplasm]
   Genes: G_OMG86558__46__1 [OMG86558.1]

51. Zinc (Zn+2) transport via diffusion (extracellular to periplasm)
   Zinc [extracellular] <=> Zinc [periplasm]

52. Cadmium (Cd+2) transport via diffusion (extracellular to periplasm)
   Cadmium [extracellular] <=> Cadmium [periplasm]
   Genes: G_OMG91953__46__1 [OMG91953.1]

53. CO2 transport via diffusion (extracellular to periplasm)
   CO2 [extracellular] <=> CO2 [periplasm]

54. Cobalt (Co+2) transport via diffusion (extracellular to periplasm)
   Co2+ [extracellular] <=> Co2+ [periplasm]

55. Cytosine transport via diffusion (extracellular to periplasm)
   Cytosine [extracellular] <=> Cytosine [periplasm]

56. Xanthosine transport via diffusion (extracellular to periplasm)
   Xanthosine [extracellular] <=> Xanthosine [periplasm]
   Genes: G_OMG83876__46__1 [OMG83876.1]

57. L-cysteine transport via diffusion (extracellular to periplasm)
   L-Cysteine [extracellular] <=> L-Cysteine [periplasm]

58. H2s transport via diffusion (extracellular to periplasm)
   Hydrogen sulfide [extracellular] <=> Hydrogen sulfide [periplasm]

59. CMP transport via diffusion (extracellular to periplasm)
   CMP [extracellular] <=> CMP [periplasm]
   Genes: G_OMG91681__46__1 [OMG91681.1] or G_OMG82930__46__1 [OMG82930.1] or G_OMG81509__46__1 [OMG81509.1] or G_OMG81754__46__1 [OMG81754.1]

60. Copper (Cu+2) transport via diffusion (extracellular to periplasm)
   Copper [extracellular] <=> Copper [periplasm]

61. Chloride (Cl-1) transport via diffusion (extracellular to periplasm)
   Chloride [extracellular] <=> Chloride [periplasm]

62. Manganese (Mn+2) transport via diffusion (extracellular to periplasm)
   Manganese [extracellular] <=> Manganese [periplasm]

63. O-Acetyl-L-serine transport via diffusion (extracellular to periplasm)
   O-Acetyl-L-serine [extracellular] <=> O-Acetyl-L-serine [periplasm]
   Genes: G_OMG85749__46__1 [OMG85749.1] or G_OMG81309__46__1 [OMG81309.1]

64. Malate transport via diffusion (extracellular to periplasm)
   L-Malate [extracellular] <=> L-Malate [periplasm]

65. Thiamine transport via diffusion (extracellular to periplasm)
   Thiamin [extracellular] <=> Thiamin [periplasm]

66. L-proline transport via diffusion (extracellular to periplasm)
   L-Proline [extracellular] <=> L-Proline [periplasm]

67. L-asparagine transport via diffusion (extracellular to periplasm)
   L-Asparagine [extracellular] <=> L-Asparagine [periplasm]

68. Calcium (Ca+2) transport via diffusion (extracellular to periplasm), EC 3.6.3.8
   Calcium [extracellular] <=> Calcium [periplasm]

69. D-Malate transport via diffusion (extracellular to periplasm)
   D-Malate [extracellular] <=> D-Malate [periplasm]

70. Methanol transport via diffusion (extracellular to periplasm)
   Methanol [extracellular] <=> Methanol [periplasm]

71. Biotin transport via diffusion (extracellular to periplasm)
   Biotin [extracellular] <=> Biotin [periplasm]
   Genes: G_OMG76404__46__1 [OMG76404.1]

72. Pyridoxal transport via diffusion (extracellular)
   Pyridoxal [extracellular] <=> Pyridoxal [periplasm]

73. Nitrate transport via diffusion (extracellular to periplasm)
   Nitrate [extracellular] <=> Nitrate [periplasm]

74. Allantoin transport via diffusion (extracellular to periplasm)
   Allantoin [extracellular] <=> Allantoin [periplasm]

75. Ornithine transport via diffusion (extracellular to periplasm)
   Ornithine [extracellular] <=> Ornithine [periplasm]

76. (S)-Propane-1,2-diol transport via diffusion (extracellular to periplasm)
   (S)-Propane-1,2-diol [extracellular] <=> (S)-Propane-1,2-diol [periplasm]

77. Alpha-ketoglutarate transport via diffusion (extracellular to periplasm)
   2-Oxoglutarate [extracellular] <=> 2-Oxoglutarate [periplasm]

78. Propionate transport via diffusion
   Propionate (n-C3:0) [extracellular] <=> Propionate (n-C3:0) [periplasm]

79. L-threonine transport via diffusion (extracellular to periplasm)
   L-Threonine [extracellular] <=> L-Threonine [periplasm]

80. Acetoacetate transport via diffusion (extracellular to periplasm)
   Acetoacetate [extracellular] <=> Acetoacetate [periplasm]

81. Pyruvate transport via diffusion (extracellular to periplasm)
   Pyruvate [extracellular] <=> Pyruvate [periplasm]

82. L-galactonate transport via diffusion (extracellular to periplasm)
   L-Galactonate [extracellular] <=> L-Galactonate [periplasm]
   Genes: G_OMG81246__46__1 [OMG81246.1]

83. D-methionine transport via diffusion (extracellular to periplasm)
   D-Methionine [extracellular] <=> D-Methionine [periplasm]
   Genes: G_OMG91054__46__1 [OMG91054.1] or G_OMG79410__46__1 [OMG79410.1]

84. Sodium transport via diffusion (extracellular to periplasm)
   Sodium [extracellular] <=> Sodium [periplasm]
   Genes: G_OMG92112__46__1 [OMG92112.1]

85. L-arabinose transport via diffusion (extracellular to periplasm)
   L-Arabinose [extracellular] <=> L-Arabinose [periplasm]
   Genes: G_OMG85794__46__1 [OMG85794.1]

86. Tungstate transport via diffusion (extracellular to periplasm)
   Tungstate [extracellular] <=> Tungstate [periplasm]
   Genes: G_OMG87562__46__1 [OMG87562.1]

87. Tetracycline transport via diffusion (extracellular to periplasm)
   Tetracycline [extracellular] <=> Tetracycline [periplasm]
   Genes: G_OMG91776__46__1 [OMG91776.1]

88. Meso-2,6-Diaminoheptanedioate transport via diffusion (extracellular to periplasm)
   Meso-2,6-Diaminoheptanedioate [extracellular] <=> Meso-2,6-Diaminoheptanedioate [periplasm]
   Genes: G_OMG90949__46__1 [OMG90949.1]

89. Quinate transport via diffusion (extracellular to periplasm)
   Quinate [extracellular] <=> Quinate [periplasm]
   Genes: G_OMG91198__46__1 [OMG91198.1]